AGORA2 Escherichia coli 96 0427: Pyrimidine synthesis
Organism: Escherichia coli 96 0427
23 reactions and 22 genes.

reaction | equation | compartment | EC | gene rule | PMID
CBPS: Carbamoyl-Phosphate Synthase (Glutamine-Hydrolysing) | 2 ATP + L-glutamine + H2O + Bicarbonate → 2 ADP + Carbamoyl phosphate + L-glutamate + 2 H+ + phosphate | cytosol | 6.3.5.5 | 1005411.3.105_4.peg or 1005411.3.106_1.peg | -
ASPCT: aspartate carbamoyltransferase | L-aspartate + Carbamoyl phosphate → N-Carbamoyl-L-aspartate + H+ + phosphate | cytosol | 2.1.3.2 | 1005411.3.5159_5.peg | -
DHORTS: Dihydroorotase | (S)-dihydroorotate + H2O ⇌ N-Carbamoyl-L-aspartate + H+ | cytosol | 3.5.2.3 | 1005411.3.1457_6.peg | -
CTPS2: CTP Synthase (Glutamine) | ATP + L-glutamine + H2O + UTP → ADP + CTP + L-glutamate + 2 H+ + phosphate | cytosol | 6.3.4.2 | 1005411.3.3558_19.peg | -
DHORD2: dihydoorotic acid dehydrogenase (quinone8) | (S)-dihydroorotate + Ubiquinone-8 → Orotate + Ubiquinol-8 | cytosol | 1.3.5.2 | 1005411.3.1139_12.peg | -
OROTPT: Orotidine-5-phosphate pyrophosphate phosphoribosyltransferase | Orotate + 5-Phospho-alpha-D-ribose 1-diphosphate → Orotidine 5-phosphate + Diphosphate | cytosol | 2.4.2.10 | 1005411.3.4486_13.peg | -
OMPDC: Orotidine-5-Phosphate Decarboxylase | H+ + Orotidine 5-phosphate → CO2 + UMP | cytosol | 4.1.1.23 | 1005411.3.1841_14.peg | -
DHORD5: dihydroorotic acid (menaquinone-8) | (S)-dihydroorotate + Menaquinone 8 → Menaquinol 8 + Orotate | cytosol | 1.3.5.2 | 1005411.3.1139_12.peg | -
URIK1: Uridine Kinase (ATP:Uridine) | ATP + Uridine → ADP + H+ + UMP | cytosol | 2.7.1.213, 2.7.1.48 | BB96_RS11725 or WP_001295424.1 or (BB96_RS08060 or WP_000808389.1) | -
URIK10: cytidine kinase (dCTP:Cytidine) | Cytidine + dCTP → CMP + dCDP + H+ | cytosol | 2.7.1.48 | BB96_RS11725 or (BB96_RS08060 or WP_000808389.1) | -
URIK11: cytidine kinase (dUTP:Cytidine) | Cytidine + dUTP → CMP + dUDP + H+ | cytosol | 2.7.1.48 | BB96_RS11725 or (WP_000808389.1 or BB96_RS08060) | -
URIK12: cytidine kinase (dATP:Cytidine) | Cytidine + dATP → CMP + dADP + H+ | cytosol | 2.7.1.48 | BB96_RS11725 or (WP_000808389.1 or BB96_RS08060) | -
URIK13: cytidine kinase (dGTP:Cytidine) | Cytidine + dGTP → CMP + dGDP + H+ | cytosol | 2.7.1.48 | BB96_RS11725 or (BB96_RS08060 or WP_000808389.1) | -
URIK14: cytidine kinase (dTTP:Cytidine) | Cytidine + dTTP → CMP + dTDP + H+ | cytosol | 2.7.1.48 | BB96_RS11725 or (WP_000808389.1 or BB96_RS08060) | -
URIK2: uridine kinase (GTP:Uridine) | GTP + Uridine → GDP + H+ + UMP | cytosol | 2.7.1.48 | BB96_RS11725 or WP_001295424.1 or (WP_000808389.1 or BB96_RS08060) | -
URIK3: uridine kinase (ITP:Uridine) | ITP(3-) + Uridine → H+ + IDP(3-) + UMP | cytosol | 2.7.1.48 | BB96_RS11725 or WP_001295424.1 or (BB96_RS08060 or WP_000808389.1) | -
URIK4: uridine kinase (UTP:Uridine) | Uridine + UTP → H+ + UDP + UMP | cytosol | 2.7.1.48 | BB96_RS11725 or (BB96_RS08060 or WP_000808389.1) | -
URIK5: uridine kinase (dCTP:Uridine) | dCTP + Uridine → dCDP + H+ + UMP | cytosol | 2.7.1.48 | BB96_RS11725 or (BB96_RS08060 or WP_000808389.1) | -
URIK6: uridine kinase (dUTP:Uridine) | dUTP + Uridine → dUDP + H+ + UMP | cytosol | 2.7.1.48 | BB96_RS11725 or (BB96_RS08060 or WP_000808389.1) | -
URIK7: uridine kinase (dATP:Uridine) | dATP + Uridine → dADP + H+ + UMP | cytosol | 2.7.1.48 | BB96_RS11725 or (BB96_RS08060 or WP_000808389.1) | -
URIK8: uridine kinase (dGTP:Uridine) | dGTP + Uridine → dGDP + H+ + UMP | cytosol | 2.7.1.48 | BB96_RS11725 or (WP_000808389.1 or BB96_RS08060) | -
URIK9: uridine kinase (dTTP:Uridine) | dTTP + Uridine → dTDP + H+ + UMP | cytosol | 2.7.1.48 | BB96_RS11725 or (WP_000808389.1 or BB96_RS08060) | -
YUMPS: yUMP synthetase | alpha-D-Ribose 5-phosphate + uracil ⇌ H2O + Pseudouridine 5-phosphate | cytosol | 4.2.1.70 | (BB96_RS06245 and BB96_RS10395) or (BB96_RS16015 and BB96_RS17545 and (BB96_RS08950 or WP_000079092.1) and (BB96_RS17870 or WP_000846342.1) and BB96_RS24010 and BB96_RS11020) | -